Pathway: Biosynthesis of various plant secondary metabolites - Pseudoalteromonas sp. PS1M3
KEGG pathway psps00999
Organism: Pseudoalteromonas sp. PS1M3 (Prokaryotes > Bacteria > other Gammaproteobacteria > Pseudoalteromonas)
Derived from the reference map by orthology, which does not show that the pathway is active here.
Only part of this genome's gene assignments is listed here.
Class: Metabolism > Biosynthesis of other secondary metabolites

Reactions:
* L-Methionine => S-Adenosyl-L-methionine. Orthophosphate + Diphosphate + S-Adenosyl-L-methionine <=> ATP + L-Methionine + H2O (R00177, EC 2.5.1.6). Catalysed by S-adenosylmethionine synthetase: metK (PS1M3_24310).
* cis-beta-D-Glucosyl-2-hydroxycinnamate => cis-2-Hydroxycinnamate. cis-beta-D-Glucosyl-2-hydroxycinnamate + H2O <=> cis-2-Hydroxycinnamate + D-Glucose (R04998, EC 3.2.1.21). Catalysed by beta-glucosidase: celD_1 (PS1M3_12620), celD_2 (PS1M3_12940); beta-glucosidase: PS1M3_12610.
* 3-Dehydroshikimate => 3,5-Dehydroshikimate. 3-Dehydroshikimate + NADP+ <=> 3,5-Dehydroshikimate + NADPH + H+ (R12885, EC 1.1.1.25). Catalysed by shikimate dehydrogenase: aroE (PS1M3_00310).
